One subsystem of SRR9222366.asm1 (Gibbons-Lab/2021_microbiome_course_data), a genome-scale metabolic model of an organism or community that the file does not name: 5 reactions and 14 genes.
The model file names no subsystems; reactions are grouped by the subsystem or pathway that their identifiers have in BiGG, VMH, KEGG or MetaCyc, so a group may be only a fragment of its pathway.

1. CO2FO
   Carbon monoxide + Oxidized ferredoxin + H2O -> CO2 + Reduced ferredoxin + 2 H+  (cytosol)
   Genes: k79_319_12 or k79_319_13 or k79_319_14 or k79_319_15 or k79_319_5

2. FORMATE-DEHYDROGENASE-NADP+-RXN
   Formate + NADP+ -> CO2 + NADPH  (cytosol)
   Genes: k79_2674_13 or k79_3761_62

3. FNRR3
   Oxidized ferredoxin + Hydrogen -> Reduced ferredoxin + 2 H+  (cytosol)
   Genes: k79_3061_1 or k79_7000_2

4. NADH dehydrogenase (ubiquinone-8 & 3.5 protons), EC 1.6.5.3
   4.5 H+ [cytosol] + NADH [cytosol] + Ubiquinone-8 [cytosol] -> 3.5 H+ [extracellular space] + NAD+ [cytosol] + Ubiquinol-8 [cytosol]
   Genes: k79_2061_5 and k79_4471_3 and k79_4471_4

5. Succinyl-coA reductase (NADPH), EC 1.2.1.76
   H+ + NADPH + Succinyl-CoA <-> CoA + NADP+ + Succinic semialdehyde  (cytosol)
   Genes: k79_4221_1 or k79_4596_5

Subsystem: Oxidoreduction of electron transfer metabolites